One subsystem of AGORA2 Escherichia coli KTE183, a genome-scale metabolic model of Escherichia coli KTE183, version 2.01: 31 reactions and 34 genes.

1. Glucosyltransferase IV, reversible, EC 2.4.1.-
   phosphate + Sucrose ⇌ D-Fructose + D-Glucose 1-phosphate  (cytosol)
   Genes: WP_001350259.1

2. 3-deoxy-D-manno-octulosonic-acid 8-phosphate synthease, reversible, EC 2.5.1.55
   D-Arabinose 5-phosphate + H2O + Phosphoenolpyruvate ⇌ 3-Deoxy-D-manno-octulosonate 8-phosphate + phosphate  (cytosol)
   Genes: A13C_RS22050

3. 3-deoxy-manno-octulosonate-8-phosphatase, EC 3.1.3.45
   H2O + 3-Deoxy-D-manno-octulosonate 8-phosphate → 3-Deoxy-D-manno-2-octulosonate + phosphate  (cytosol)
   Genes: A13C_RS11835

4. 3-deoxy-manno-octulosonate cytidylyltransferase, EC 2.7.7.38
   CTP + 3-Deoxy-D-manno-2-octulosonate → CMP-3-deoxy-D-manno-octulosonate + Diphosphate  (cytosol)
   Genes: (A13C_RS00795 or WP_000030761.1 or WP_000011612.1 or A13C_RS13100) or (A13C_RS04580 or WP_000922441.1)

5. 3-deoxy-D-manno-octulosonic acid transferase, EC 2.4.99.13
   CMP-3-deoxy-D-manno-octulosonate + KDO-lipid IV(A) ⇌ CMP + H+ + KDO(2)-lipid IV(A)  (cytosol)

6. Endotoxin Synthesis (lauroyl transferase), EC 2.3.1.-
   Dodecanoyl-ACP (n-C12:0ACP) + KDO(2)-lipid IV(A) → acyl carrier protein + KDO(2)-lipid IV(A) with laurate  (cytosol)
   Genes: A13C_RS22990 or A13C_RS19335 or WP_001295958.1 or A13C_RS16465

7. Endotoxin Synthesis (myristoyl transferase), EC 2.3.1.-
   KDO(2)-lipid IV(A) with laurate + Myristoyl-ACP (n-C14:0ACP) → acyl carrier protein + KDO(2)-lipid (A)  (cytosol)
   Genes: WP_001296141.1

8. heptosyltransferase I (LPS core synthesis), EC 2.4.1.-
   ADP-L-glycero-D-manno-heptose + KDO(2)-lipid (A) → ADP + H+ + heptosyl-kdo2-lipidA  (cytosol)
   Genes: A13C_RS09740

9. heptosyltransferase II (LPS core synthesis), EC 2.4.1.-
   ADP-L-glycero-D-manno-heptose + heptosyl-kdo2-lipidA → ADP + H+ + heptosyl-heptosyl-kdo2-lipidA  (cytosol)
   Genes: A13C_RS09745

10. LPS heptose kinase I (LPS core synthesis), EC 2.7.1.166
   ATP + heptosyl-heptosyl-kdo2-lipidA → ADP + H+ + phospho-heptosyl-heptosyl-kdo2-lipidA  (cytosol)
   Genes: A13C_RS09705

11. heptosyltransferase III (LPS core synthesis), EC 2.4.1.-
   ADP-L-glycero-D-manno-heptose + phospho-heptosyl-heptosyl-kdo2-lipidA → ADP + H+ + heptosyl-phospho-heptosyl-heptosyl-kdo2-lipidA  (cytosol)
   Genes: A13C_RS09695

12. LPS heptose kinase II (LPS core synthesis), EC 2.7.1.167
   ATP + heptosyl-phospho-heptosyl-heptosyl-kdo2-lipidA → ADP + H+ + phospho-heptosyl-phospho-heptosyl-heptosyl-kdo2-lipidA  (cytosol)
   Genes: A13C_RS09720

13. 3-deoxy-D-manno-octulosonic acid transferase III (LPS core biosynthesis), EC 2.4.99.12
   CMP-3-deoxy-D-manno-octulosonate + phospho-heptosyl-phospho-heptosyl-heptosyl-kdo2-lipidA → CMP + H+ + kdo-phospho-heptosyl-phospho-heptosyl-heptosyl-kdo2-lipidA  (cytosol)

14. rhamnosyltransferase I (LPS core biosynthesis), EC 2.4.1.-
   dTDP-L-rhamnose + kdo-phospho-heptosyl-phospho-heptosyl-heptosyl-kdo2-lipidA → dTDP + H+ + inner core oligosaccharide lipid A (E coli)  (cytosol)

15. glucosyltransferase I (LPS core synthesis), EC 2.4.1.-
   inner core oligosaccharide lipid A (E coli) + UDPglucose → glucosyl-inner core oligosaccharide lipid A + H+ + UDP  (cytosol)
   Genes: A13C_RS09700

16. galactosyltransferase I (LPS core synthesis), EC 2.4.1.-
   glucosyl-inner core oligosaccharide lipid A + UDPglucose → galactosyl-glucosyl-inner core oligosaccharide lipid A + H+ + UDP  (cytosol)

17. glucosyltransferase II (LPS core synthesis), EC 2.4.1.-
   galactosyl-glucosyl-inner core oligosaccharide lipid A + UDPglucose → glucosyl-galactosyl-glucosyl-inner core oligosaccharide lipid A + H+ + UDP  (cytosol)

18. glucosyltransferase III (LPS core synthesis), EC 2.4.1.-
   glucosyl-galactosyl-glucosyl-inner core oligosaccharide lipid A + UDPglucose → glucosyl-glucosyl-galactosyl-glucosyl-inner core oligosaccharide lipid A + H+ + UDP  (cytosol)
   Genes: A13C_RS09725

19. heptosyltransferase IV (LPS core synthesis), EC 2.4.1.56
   ADP-L-glycero-D-manno-heptose + glucosyl-glucosyl-galactosyl-glucosyl-inner core oligosaccharide lipid A → ADP + core oligosaccharide lipid A + H+  (cytosol)

20. 3-deoxy-D-manno-octulosonic acid transferase, EC 2.4.99.12
   CMP-3-deoxy-D-manno-octulosonate + 2,3,23-Tetrakis(beta-hydroxymyristoyl)-D-glucosaminyl-1,6-beta-D-glucosamine 1,4-bisphosphate → CMP + H+ + KDO-lipid IV(A)  (cytosol)

21. sedoheptulose 7-phosphate isomerase (reversible), EC 5.3.1.-
   Sedoheptulose 7-phosphate ⇌ D-Glycero-D-manno-heptose 7-phosphate  (cytosol)

22. D-glycero-D-manno-heptose 7-phosphate kinase, EC 2.7.1.167, 2.7.7.70
   ATP + D-Glycero-D-manno-heptose 7-phosphate → ADP + D-Glycero-D-manno-heptose 1,7-bisphosphate + H+  (cytosol)

23. D-glycero-D-manno-heptose 1,7-bisphosphate phosphatase, EC 3.1.3.82, 3.1.3.83
   D-Glycero-D-manno-heptose 1,7-bisphosphate + H2O → D-Glycero-D-manno-heptose 1-phosphate + phosphate  (cytosol)
   Genes: A13C_RS04450 or WP_001350296.1

24. D-glycero-D-manno-hepose 1-phosphate adenyltransferase, EC 2.7.1.167, 2.7.7.70
   ATP + D-Glycero-D-manno-heptose 1-phosphate + H+ → ADP-D-glycero-D-manno-heptose + Diphosphate  (cytosol)

25. ADP-D-glycero-D-manno-heptose epimerase, EC 5.1.3.20
   ADP-D-glycero-D-manno-heptose → ADP-L-glycero-D-manno-heptose  (cytosol)
   Genes: A13C_RS09750 or WP_001566152.1

26. dTDP-4-dehydrorhamnose reductase, reversible, EC 1.1.1.133
   dTDP-4-dehydro-6-deoxy-L-mannose(2-) + H+ + NADPH ⇌ dTDP-L-rhamnose + NADP+  (cytosol)
   Genes: A13C_RS18010 or A13C_RS18010

27. UDP-3-O-acetylglucosamine deacetylase, EC 3.5.1.108
   H2O + UDP-3-O-(3-hydroxytetradecanoyl)-N-acetylglucosamine → Acetate + UDP-3-O-(3-hydroxytetradecanoyl)-D-glucosamine  (cytosol)
   Genes: WP_000595482.1 or A13C_RS04975

28. UDP-3-O-(3-hydroxymyristoyl)glucosamine acyltransferase, EC 2.3.1.191
   (R)-3-Hydroxytetradecanoyl-[acyl-carrier protein] + UDP-3-O-(3-hydroxytetradecanoyl)-D-glucosamine → acyl carrier protein + H+ + UDP-2,3-bis(3-hydroxytetradecanoyl)glucosamine  (cytosol)
   Genes: A13C_RS04560

29. Lipid A disaccaride synthase, EC 2.4.1.182
   2,3-Bis(3-hydroxytetradecanoyl)-beta-D-glucosaminyl 1-phosphate + UDP-2,3-bis(3-hydroxytetradecanoyl)glucosamine → H+ + Lipid A Disaccharide + UDP  (cytosol)
   Genes: WP_000139678.1 or A13C_RS04545

30. Tetraacyldisaccharide 4kinase, EC 2.7.1.130
   ATP + Lipid A Disaccharide → ADP + H+ + 2,3,23-Tetrakis(beta-hydroxymyristoyl)-D-glucosaminyl-1,6-beta-D-glucosamine 1,4-bisphosphate  (cytosol)
   Genes: A13C_RS00810 or WP_000570557.1

31. UDP-sugar hydrolase, EC 3.6.1.45
   H2O + UDP-2,3-bis(3-hydroxytetradecanoyl)glucosamine → 2 H+ + 2,3-Bis(3-hydroxytetradecanoyl)-beta-D-glucosaminyl 1-phosphate + UMP  (cytosol)
   Genes: A13C_RS02795

Subsystem: Lipopolysaccharide biosynthesis